Cholesterol metabolism in Homo sapiens
Subsystem of Generic genome-scale metabolic model of Homo sapiens (QuantitativeBiology/ai-hackathon-humangem), a genome-scale metabolic model of Homo sapiens. It holds 53 reactions and 30 genes.

1. C-3 Sterol Keto Reductase (Zymosterol) (MAR00115), EC 1.1.1.270
   H+ + NADPH + 5alpha-cholesta-8,24-dien-3-one -> NADP+ + zymosterol  (endoplasmic reticulum)
   Genes: HSD17B7
   Evidence: PMID 12829805
   Rhea 33459; KEGG R12405; MetaNetX MNXR151379

2. 3-Beta-Hydroxysteroid-Delta (8), Delta (7)-Isomerase (MAR00443), EC 5.3.3.5
   zymosterol -> 5alpha-cholesta-7,24-dien-3beta-ol  (endoplasmic reticulum)
   Genes: EBP
   Evidence: PMID 10391219
   Rhea 33999; KEGG R04804; MetaNetX MNXR148979

3. Lathosterol Oxidase (MAR01508), EC 1.14.19.20
   5alpha-cholesta-7,24-dien-3beta-ol + H+ + NADPH + O2 -> 7-dehydrodesmosterol + 2 H2O + NADP+  (endoplasmic reticulum)
   Genes: SC5D
   Evidence: PMID 10344195
   Rhea 34003; MetaNetX MNXR101244

4. 7-Dehydrocholesterol Reductase (MAR00227), EC 1.3.1.21
   7-dehydrodesmosterol + H+ + NADPH -> desmosterol + NADP+  (endoplasmic reticulum)
   Genes: DHCR7
   Evidence: PMID 9465114
   Rhea 46740; MetaNetX MNXR97383

5. 24-Dehydrocholesterol Reductase [Precursor] (MAR00222), EC 2.3.1.42
   desmosterol + FADH2 -> cholesterol + FAD  (endoplasmic reticulum)
   Genes: DHCR24
   Evidence: PMID 17984220, 19520779, 19520780
   MetaNetX MNXR97382

6. Desmosterol Reductase (MAR08218), EC 1.3.1.72
   desmosterol + H+ + NADPH -> cholesterol + NADP+  (endoplasmic reticulum)
   Genes: DHCR24
   Evidence: PMID 17015489, 18216769, 6833883, 11229876
   Rhea 36391; KEGG R01457; MetaNetX MNXR97801

7. Lanosterol D24-Reductase (MAR02206), EC 1.3.1.72
   lathosterol + NADP+ <-> 5alpha-cholesta-7,24-dien-3beta-ol + H+ + NADPH  (endoplasmic reticulum)
   Genes: DHCR24
   Evidence: PMID 7946524
   Rhea 13685; KEGG R05703; MetaNetX MNXR96690

8. Delta24-Sterol Reductase (MAR02337), EC 1.3.1.72
   H+ + NADPH + zymosterol <-> cholestenol + NADP+  (endoplasmic reticulum)
   Genes: DHCR24
   Evidence: PMID 12162789, 9291139, 9638657
   Rhea 36399; KEGG R07498; MetaNetX MNXR105284

9. 5Alpha-Cholest-7-En-3Beta-Ol Delta7-Delta8-Isomerase (MAR02339), EC 5.3.3.5
   lathosterol <-> cholestenol  (endoplasmic reticulum)
   Genes: EBP
   Evidence: PMID 10391219, 12133002, 4475632, 5810070
   Rhea 15281; KEGG R03353; MetaNetX MNXR96687

10. 3-hydroxy-3-methylglutaryl-CoA synthase (acetoacetyl-CoA) (MAR01437), EC 2.3.3.10
   acetoacetyl-CoA + acetyl-CoA + H2O -> CoA + H+ + HMG-CoA  (cytosol)
   Genes: HMGCS1
   Evidence: PMID 7913309, 11087424, 11108725, 1358203, 7893153
   Rhea 10188; KEGG R01978; MetaNetX MNXR145223

11. hydroxymethylglutaryl-CoA reductase (Ir) (MAR01446), EC 1.1.1.88
   2 H+ + HMG-CoA + 2 NADPH -> (R)-mevalonate + CoA + 2 NADP+  (endoplasmic reticulum)
   Genes: HMGCR
   Evidence: PMID 2991281
   Rhea 15989; KEGG R02082; MetaNetX MNXR145221

12. hydroxymethylglutaryl-CoA lyase (MAR01449), EC 4.1.3.4
   HMG-CoA -> acetoacetate + acetyl-CoA  (peroxisome)
   Genes: HMGCL
   Evidence: PMID 11111079
   Rhea 24404; KEGG R01360; MetaNetX MNXR145225

13. acetyl-CoA:acetyl-CoA C-acetyltransferase (MAR03105), EC 2.3.1.9
   acetoacetyl-CoA + CoA <-> 2 acetyl-CoA  (peroxisome)
   Genes: ACAT2
   Evidence: PMID 10064897, 10806397, 1121274, 11330060, 15733928, 1679347, 16927236, 17236799, 1735445, 1979337, 3194209, 6131897, 6378901, 7911016, 8241273
   Rhea 21039, 21036; KEGG R00238; MetaNetX MNXR190494

14. ATP:(R)-5-diphosphomevalonate carboxy-lyase (adding ATP (MAR01451), EC 4.1.1.33
   (R)-5-diphosphomevalonate + ATP -> ADP + CO2 + isopentenyl-pPP + Pi  (cytosol)
   Genes: MVD
   Evidence: PMID 8626466, 11108725, 12121718, 12520181, 12736493, 12913254, 14972328, 15467276, 17180682, 8626466, 9375384
   Rhea 23732; KEGG R01121; MetaNetX MNXR153392

15. Dimethylallyl-diphosphate:isopentenyl-diphosphate dimethylallyltranstransferase (MAR01457), EC 2.5.1.1, 2.5.1.10, 2.5.1.29
   dimethylallyl-PP + isopentenyl-pPP -> geranyl-PP + PPi  (cytosol)
   Genes: GGPS1 or FDPS
   Evidence: PMID 10026212, 9741684, 16684881, 11108725, 12121718, 17180682, 7295734, 8119922, 8188698
   Rhea 22408; KEGG R01658; MetaNetX MNXR97512

16. Geranyl-diphosphate:isopentenyl-diphosphate geranyltrans-transferase (MAR01460), EC 2.5.1.1, 2.5.1.10, 2.5.1.29
   geranyl-PP + isopentenyl-pPP -> farnesyl-PP + PPi  (cytosol)
   Genes: GGPS1 or FDPS
   Evidence: PMID 10026212, 9741684, 16684881, 11108725, 12121718, 17180682, 7295734, 8119922, 8188698
   Rhea 19361; KEGG R02003; MetaNetX MNXR198625

17. Farnesyltranstransferase (MAR11408), EC 2.5.1.29
   farnesyl-PP + isopentenyl-pPP -> PPi + 2-Trans,6-Trans,10-Trans-Geranylgeranyl Diphosphate  (cytosol)
   Genes: GGPS1
   Evidence: PMID 17477828, 17477829
   MetaNetX MNXR198305

18. Cytochrome P450 Lanosterol 14-Alpha-Demethylase (NADP) (MAR01497), EC 1.14.14.1
   2 H+ + lanosterol + 3 NADPH + 3 O2 -> 4,4-dimethyl-5alpha-cholesta-8,14,24-trien-3beta-ol + formate + 4 H2O + 3 NADP+  (cytosol)
   Genes: CYP4F8
   Evidence: PMID 10405341
   MetaNetX MNXR145449

19. Lathosterol Oxidase (MAR01510), EC 1.14.19.20
   H+ + lathosterol + NADPH + O2 -> 2 H2O + NADP+ + provitamin D3  (endoplasmic reticulum)
   Genes: SC5D or CYP7A1
   Evidence: PMID 10344195
   MetaNetX MNXR101245

20. 7-Dehydrocholesterol Reductase (MAR00228), EC 1.3.1.21
   H+ + NADPH + provitamin D3 -> cholesterol + NADP+  (endoplasmic reticulum)
   Genes: DHCR7
   Evidence: PMID 15670717
   Rhea 23984; KEGG R01456; MetaNetX MNXR147315

21. cytochrome P450 (provitamin D3) (MAR01531), EC 1.14.15.15
   H+ + NADH + O2 + provitamin D3 -> 27alpha-hydroxy-7-dehydrocholesterol + H2O + NAD+  (cytosol)
   Genes: CYP27A1
   Evidence: PMID 11254748, 12581873
   MetaNetX MNXR103635

22. 24-dehydrocholesterol reductase (zymosterol) (MAR01570), EC 1.3.1.72
   H+ + NADPH + zymosterol -> cholestenol + NADP+  (cytosol)
   Genes: DHCR24
   Evidence: PMID 12162789, 9291139, 9638657
   Rhea 36399; KEGG R07498; MetaNetX MNXR105284

23. (S)-3-hydroxy-3-methylglutaryl-CoA acetoacetate-lyase (acetyl-CoA-forming) (MAR01577), EC 4.1.3.4
   HMG-CoA -> acetoacetate + acetyl-CoA  (mitochondria)
   Genes: HMGCL or HMGCLL1
   Evidence: PMID 8440722, 164460, 8440722
   Rhea 24404; KEGG R01360; MetaNetX MNXR145225

24. Acetoacetate:CoA ligase (AMP-forming) (MAR01576), EC 6.2.1.16
   acetoacetate + ATP + CoA -> acetoacetyl-CoA + AMP + PPi  (mitochondria)
   Genes: AACS
   Evidence: PMID 4073493
   Rhea 16118, 16117; KEGG R01357; MetaNetX MNXR190484

25. Squalene Synthase (MAR01715), EC 2.5.1.21
   2 farnesyl-PP + H+ + NADPH -> NADP+ + 2 PPi + squalene  (endoplasmic reticulum)
   Genes: FDFT1
   Evidence: PMID 1318747
   Rhea 32295; KEGG R06223; MetaNetX MNXR197773

26. Squalene Epoxidase, Endoplasmic Reticular (NADP) (MAR01714), EC 1.14.14.17
   H+ + NADPH + O2 + squalene -> H2O + NADP+ + squalene 2,3-oxide  (endoplasmic reticulum)
   Genes: SQLE
   Evidence: PMID 1964954
   MetaNetX MNXR146441

27. Lanosterol Synthase (MAR01498), EC 5.4.99.7
   squalene 2,3-oxide -> lanosterol  (endoplasmic reticulum)
   Genes: LSS
   Evidence: PMID 17925399, 17925400, 18830876, 18830877
   Rhea 14621; KEGG R03199; MetaNetX MNXR145451

28. Lanosterol, NADPH:Oxygen Oxidoreductase (14-Methyl Cleaving) (MAR02200), EC 1.14.14.154
   2 H+ + lanosterol + 3 NADPH + 3 O2 -> 4,4-dimethyl-5alpha-cholesta-8,14,24-trien-3beta-ol + formate + 4 H2O + 3 NADP+  (endoplasmic reticulum)
   Genes: CYP51A1
   Evidence: PMID 11969204, 7946524
   MetaNetX MNXR145449

29. C-14 Sterol Reductase (MAR00101), EC 1.3.1.70
   4,4-dimethyl-5alpha-cholesta-8,14,24-trien-3beta-ol + H+ + NADPH -> 14-demethyllanosterol + NADP+  (endoplasmic reticulum)
   Genes: TM7SF2
   Evidence: PMID 11969204, 16784888, 7946524
   Rhea 18561; KEGG R05639; MetaNetX MNXR149263

30. C-4 Sterol Methyl Oxidase (4, 4-Dimethylzymosterol) (MAR00116), EC 1.14.18.9
   14-demethyllanosterol + 3 H+ + 3 NADPH + 3 O2 -> 4alpha-carboxy-4beta-methyl-5alpha-cholesta-8,24-dien-3beta-ol + 4 H2O + 3 NADP+  (endoplasmic reticulum)
   Genes: MSMO1
   MetaNetX MNXR149953

31. C-3 Sterol Dehydrogenase (4-Methylzymosterol) (MAR00113), EC 1.1.1.170
   4alpha-carboxy-4beta-methyl-5alpha-cholesta-8,24-dien-3beta-ol + NADP+ -> 3-keto-4-methylzymosterol + CO2 + H+ + NADPH  (endoplasmic reticulum)
   Genes: NSDHL
   Evidence: PMID 10710235, 14506130
   MetaNetX MNXR95038

32. Hydroxysteroid (17-Beta) Dehydrogenase 7 (MAR02301), EC 1.1.1.270
   3-keto-4-methylzymosterol + H+ + NADPH <-> 4alpha-methylzymosterol + NADP+  (endoplasmic reticulum)
   Genes: HSD17B7
   Evidence: PMID 10544267, 12732193, 12829805
   Rhea 36379

33. C-3 Sterol Dehydrogenase (4-Methylzymosterol) (MAR00114), EC 1.1.1.170
   4alpha-carboxy-4beta-methyl-5alpha-cholesta-8,24-dien-3beta-ol + NAD+ -> 3-keto-4-methylzymosterol + CO2 + H+ + NADH  (endoplasmic reticulum)
   Genes: NSDHL
   Evidence: PMID 12829805
   MetaNetX MNXR153124

34. Farnesyl-Diphosphate:Farnesyl-Diphosphate Farnesyltransferase (MAR02026), EC 2.5.1.21
   2 farnesyl-PP -> PPi + presqualene-PP  (endoplasmic reticulum)
   Genes: FDFT1
   Evidence: PMID 11108725, 1527001, 17180682, 7864626, 8509416
   Rhea 22672; MetaNetX MNXR197747

35. Presqualene Diphosphate:Farnesyl-Diphosphate Farnesyltransferase (MAR02147), EC 2.5.1.21
   H+ + NADPH + presqualene-PP -> NADP+ + PPi + squalene  (endoplasmic reticulum)
   Genes: FDFT1
   Evidence: PMID 10449533, 1527001, 7864626, 8509416
   Rhea 22233, 22232; MetaNetX MNXR166199

36. 7-Dehydrocholesterol Reductase (MAR03061), EC 1.3.1.21
   7-dehydrodesmosterol + H+ + NADPH <-> desmosterol + NADP+  (nucleus)
   Genes: DHCR7
   Evidence: PMID 11111101
   Rhea 46740; MetaNetX MNXR97383

37. 3-hydroxyacyl-CoA dehydrogenase (desmosterol) (MAR03419), EC 1.1.1.35
   desmosterol + H+ + NADPH <-> cholesterol + NADP+  (nucleus)
   Evidence: PMID 11111101
   Rhea 36391; KEGG R01457; MetaNetX MNXR97801

38. Delta14-Sterol Reductase (MAR03434), EC 1.3.1.70
   H+ + NADPH + 4,4-dimethyl-5alpha-cholesta-8,14-dien-3beta-ol <-> 4,4-dimethyl-5alpha-cholesta-8-en-3-beta-ol + NADP+  (endoplasmic reticulum)
   Genes: TM7SF2
   Evidence: PMID 11111101
   Rhea 46812; MetaNetX MNXR103804

39. 24,25-dihydrolanosterol to 4,4-Dimethylcholesta-8(9),14-Dien-3Beta-Ol conversion (MAR03536)
   3 24,25-dihydrolanosterol + CO2 <-> 2 H2O + 3 4,4-dimethyl-5alpha-cholesta-8,14-dien-3beta-ol + 4 One Carbon Unit  (cytosol)
   Evidence: PMID 11111101

40. lanosterol to 4,4-dimethyl-5alpha-cholesta-8,14,24-trien-3beta-ol conversion (MAR03598)
   CO2 + 3 lanosterol -> 3 4,4-dimethyl-5alpha-cholesta-8,14,24-trien-3beta-ol + 2 H2O + 4 One Carbon Unit  (cytosol)
   Evidence: PMID 11111101

41. (R)-Mevalonate:NADP+ oxidoreductase (CoA acylating) (MAR04630), EC 1.1.1.34
   2 H+ + HMG-CoA + 2 NADPH -> (R)-mevalonate + CoA + 2 NADP+  (peroxisome)
   Genes: HMGCR
   Evidence: PMID 10698924, 11108725, 12454262, 3745272, 3883347
   Rhea 15989; KEGG R02082; MetaNetX MNXR145221

42. Mevalonate Kinase (ATP) (MAR01520), EC 2.7.1.36
   (R)-mevalonate + ATP -> (R)-5-phosphomevalonate + ADP + H+  (peroxisome)
   Genes: MVK
   Evidence: PMID 11111079
   Rhea 17066, 17065; KEGG R02245; MetaNetX MNXR145601

43. Phosphomevalonate Kinase (MAR01628), EC 2.7.4.2
   (R)-5-phosphomevalonate + ATP -> (R)-5-diphosphomevalonate + ADP  (peroxisome)
   Genes: PMVK
   Evidence: PMID 11111079
   Rhea 16342, 16341; KEGG R03245; MetaNetX MNXR146087

44. Diphosphomevalonate Decarboxylase (MAR00441), EC 4.1.1.33
   (R)-5-diphosphomevalonate + ATP -> ADP + CO2 + isopentenyl-pPP + Pi  (peroxisome)
   Genes: MVD
   Evidence: PMID 8188698
   Rhea 23732; KEGG R01121; MetaNetX MNXR153392

45. Dimethylallyltranstransferase (MAR00285), EC 2.5.1.1
   dimethylallyl-PP + isopentenyl-pPP -> geranyl-PP + PPi  (peroxisome)
   Genes: FDPS
   Evidence: PMID 8188698
   Rhea 22408; KEGG R01658; MetaNetX MNXR97512

46. Geranyltranstransferase (MAR01397), EC 2.5.1.10
   geranyl-PP + isopentenyl-pPP -> farnesyl-PP + PPi  (peroxisome)
   Genes: FDPS
   Evidence: PMID 8188698
   Rhea 19361; KEGG R02003; MetaNetX MNXR198625

47. Isopentenyl-Diphosphate D-Isomerase (MAR01468), EC 5.3.3.2
   isopentenyl-pPP <-> dimethylallyl-PP  (peroxisome)
   Genes: IDI1 or IDI2
   Evidence: PMID 11111079
   Rhea 23284; KEGG R01123; MetaNetX MNXR100796

48. sterol esterase (MAR09942), EC 3.1.1.13
   H2O + 1-Gamma-Linolenoyl-Cholesterol, Cholesterol-Ester (18:3, Delta 6, 9, 12) -> cholesterol + gamma-linolenate + H+  (lysosome)
   Genes: LIPA or CEL
   Evidence: PMID 377822

49. Hydrolysis of 1-Linoleoyl-Cholesterol, Cholesterol-Ester (18:2, Delta 9, 12) (MAR09943), EC 3.1.1.13
   H2O + 1-Linoleoyl-Cholesterol, Cholesterol-Ester (18:2, Delta 9, 12) -> cholesterol + H+ + linoleate  (lysosome)
   Genes: LIPA or CEL
   Evidence: PMID 377822
   MetaNetX MNXR163282

50. Hydrolysis of 1-Vaccenoyl-Cholesterol, Cholesterol-Ester (18:1, Delta 11) (MAR09944), EC 3.1.1.13
   H2O + 1-Vaccenoyl-Cholesterol, Cholesterol-Ester (18:1, Delta 11) -> cholesterol + cis-vaccenic acid + H+  (lysosome)
   Genes: LIPA or CEL
   Evidence: PMID 377822

51. sterol esterase (Cholesteryl Arachidonate) (MAR09946), EC 3.1.1.13
   H2O + Cholesteryl Arachidonate, Cholesterol-Ester (20:4, Delta 5,8,11,14) -> arachidonate + cholesterol + H+  (lysosome)
   Genes: LIPA or CEL
   Evidence: PMID 377822
   MetaNetX MNXR105451

52. sterol esterase (MAR09947), EC 3.1.1.13
   H2O + Cholesteryl Docosahexanoate, Cholesterol-Ester (22:6, Delta 4,7,10,13,16,19) -> cholesterol + DHA + H+  (lysosome)
   Genes: LIPA or CEL
   Evidence: PMID 377822
   MetaNetX MNXR163284

53. mevalonate lactonisation (MAR11506)
   (R)-mevalonate + H+ <-> H2O + Mevalonate-Lactone  (cytosol)
   Evidence: PMID 11522061
   MetaNetX MNXR159729

Genes: TM7SF2, NSDHL, HSD17B7, MSMO1, DHCR24, DHCR7, FDPS, MVD, EBP, HMGCS1, HMGCR, HMGCL, GGPS1, IDI1, IDI2, CYP4F8, LSS, SC5D, CYP7A1, MVK, CYP27A1, AACS, HMGCLL1, PMVK, SQLE, FDFT1, CYP51A1, ACAT2, LIPA, CEL